# De Novo Triacylglycerol Biosynthesis TG(15:0/18:0/20:5(5Z,8Z,11Z,14Z,17Z)) (SMP0017021, PW017896)

Organism: Homo sapiens
Category: Metabolic

## Description
A triglyceride (TG, triacylglycerol, TAG, or triacylglyceride) is an ester derived from glycerol and three fatty acids. Triglycerides are the main constituents of body fat in humans and other animals, as well as vegetable fat. They are also present in the blood to enable the bidirectional transference of adipose fat and blood glucose from the liver, and are a major component of human skin oils. (Wikipedia) De novo biosynthesis of triglycerides is also known as the phosphatidic acid pathway, and it is mainly associated with the liver and adipose tissue. All membrane-localized enzymes are coloured dark green in the image. First, dihydroxyacetone phosphate (or glycerone phosphate) from glycolysis is used by the cytosolic enzyme glycerol-3-phosphate dehydrogenase [NAD(+)] to synthesize sn-glycerol 3-phosphate. Second, the mitochondrial outer membrane enzyme glycerol-3-phosphate acyltransferase esterifies an acyl-group to the sn-1 position of sn-glycerol 3-phosphate to form 1-acyl-sn-glycerol 3-phosphate (lysophosphatidic acid or LPA). The next three steps are localized to the endoplasmic reticulum membrane. The enzyme 1-acyl-sn-glycerol-3-phosphate acyltransferase converts LPA into phosphatidic acid (1,2-diacyl-sn-glycerol 3-phosphate) by esterifying an acyl-group to the sn-2 position of the glycerol backbone. Next, magnesium-dependent phosphatidate phosphatase catalyzes the conversion of phosphatidic acid into diacylglycerol. Last, the enzyme diacylglycerol O-acyltransferase synthesizes triacylglycerol from diacylglycerol and a fatty acyl-CoA.

## Proteins
Glycerol-3-phosphate acyltransferase 1, mitochondrial (GPAM, Q9HCL2); Glycerol-3-phosphate dehydrogenase [NAD(+)], cytoplasmic (GPD1, P21695); 1-acyl-sn-glycerol-3-phosphate acyltransferase alpha (AGPAT1, Q99943); Diacylglycerol O-acyltransferase 1 (DGAT1, O75907); Phosphatidate phosphatase LPIN1 (LPIN1, Q14693)

## Metabolites
Coenzyme A; DG(15:0/18:0/0:0); Dihydroxyacetone phosphate; Eicosapentaenoyl-CoA; Glycerol 3-phosphate; Hydrogen Ion; LPA(15:0/0:0); NAD; NADH; PA(15:0/18:0); Pentadecanoyl-CoA; Phosphate; Stearoyl-CoA; TG(15:0/18:0/20:5(5Z,8Z,11Z,14Z,17Z)); Water

## Reactions
1. NADH + Dihydroxyacetone phosphate + Hydrogen Ion => NAD + Glycerol 3-phosphate; catalyst: Glycerol-3-phosphate dehydrogenase [NAD(+)], cytoplasmic (GPD1)
2. Pentadecanoyl-CoA + Glycerol 3-phosphate => Coenzyme A + LPA(15:0/0:0); catalyst: Glycerol-3-phosphate acyltransferase 1, mitochondrial (GPAM)
3. Stearoyl-CoA + LPA(15:0/0:0) => Coenzyme A + PA(15:0/18:0); catalyst: 1-acyl-sn-glycerol-3-phosphate acyltransferase alpha (AGPAT1)
4. PA(15:0/18:0) + Water => DG(15:0/18:0/0:0) + Phosphate; catalyst: Phosphatidate phosphatase LPIN1 (LPIN1)
5. Eicosapentaenoyl-CoA + DG(15:0/18:0/0:0) => Coenzyme A + TG(15:0/18:0/20:5(5Z,8Z,11Z,14Z,17Z)); catalyst: Diacylglycerol O-acyltransferase 1 (DGAT1)

## Linked pathways
Glycolysis via Dihydroxyacetone phosphate

## References
PMID 18238778, PMID 21873652, PMID 16214399, PMID 8944226, PMID 24549054, PMID 7772607, PMID 14702039, PMID 17974005